Fatty Acid Degradation in an organism or community that the file does not name
Subsystem of NT5052 (franciscozorrilla/melanie_screen_GEMs), a genome-scale metabolic model of an organism or community that the file does not name. It holds 3 reactions and 2 genes.
The model file names no subsystems; reactions are grouped by the subsystem or pathway that their identifiers have in BiGG, VMH, KEGG or MetaCyc, so a group may be only a fragment of its pathway.

reaction | equation | compartment | EC | gene rule | PMID
Acyl-CoA dehydrogenase (butanoyl-CoA) | Crotonoyl-CoA + H+ + Nicotinamide adenine dinucleotide - reduced => Butanoyl-CoA + Nicotinamide adenine dinucleotide | cytosol | 1.3.99.2 | NZ_JADNLF010000006_1_28 | -
Acyl-CoA dehydrogenase (hexanoyl-CoA) | H+ + Trans-Hex-2-enoyl-CoA + Nicotinamide adenine dinucleotide - reduced => Hexanoyl-CoA (n-C6:0CoA) + Nicotinamide adenine dinucleotide | cytosol | 1.3.1.44 | NZ_JADNLF010000006_1_28 | -
Fatty acid  CoA ligase  tetradecanoate | ATP + Coenzyme A + Tetradecanoate (n-C14:0) => AMP + Diphosphate + Tetradecanoyl-CoA (n-C14:0CoA) | cytosol | - | NZ_JADNLF010000001_1_239 | -